One subsystem of KBase model GCF_000196015.1, a genome-scale metabolic model of Cupriavidus metallidurans CH34: 48 reactions and 47 genes.
The model file names no subsystems; reactions are grouped by the subsystem or pathway that their identifiers have in BiGG, VMH, KEGG or MetaCyc, so a group may be only a fragment of its pathway.

reaction | equation | compartment | EC | gene rule | PMID
IMP:diphosphate phospho-D-ribosyltransferase | PRPP + HYXN => PPi + H+ + IMP | cytosol | 2.4.2.8 | RMET_RS15495 | -
IMP:L-aspartate ligase (GDP-forming) | GTP + L-Aspartate + IMP => Phosphate + GDP + 2 H+ + Adenylosuccinate | cytosol | 6.3.4.4 | RMET_RS10495 | -
N6-(1,2-dicarboxyethyl)AMP AMP-lyase (fumarate-forming) | Adenylosuccinate <=> AMP + Fumarate | cytosol | 4.3.2.2 | RMET_RS14820 | -
1-(5'-Phosphoribosyl)-5-amino-4-(N-succinocarboxamide)-imidazole AMP-lyase | SAICAR <=> H+ + Fumarate + AICAR | cytosol | 4.3.2.2 | RMET_RS14820 | -
10-Formyltetrahydrofolate:5'-phosphoribosyl-5-amino-4-imidazolecarboxamide formyltransferase | 10-Formyltetrahydrofolate + AICAR <=> Tetrahydrofolate + FAICAR | cytosol | 2.1.2.3 | RMET_RS02155 | -
10-Formyltetrahydrofolate:5'-phosphoribosylglycinamide formyltransferase | 10-Formyltetrahydrofolate + GAR <=> H+ + Tetrahydrofolate + N-Formyl-GAR | cytosol | 2.1.2.2 | RMET_RS14430 | -
5'-Phosphoribosylformylglycinamide:L-glutamine amido-ligase (ADP-forming) | H2O + ATP + L-Glutamine + N-Formyl-GAR => ADP + Phosphate + L-Glutamate + H+ + 5'-Phosphoribosylformylglycinamidine | cytosol | 6.3.5.3 | RMET_RS09365 | -
2-(Formamido)-N1-(5-phosphoribosyl)acetamidine cyclo-ligase (ADP-forming) | ATP + 5'-Phosphoribosylformylglycinamidine <=> ADP + Phosphate + H+ + AIR | cytosol | 6.3.3.1 | RMET_RS14590 | -
IMP 1,2-hydrolase (decyclizing) | H2O + IMP <=> FAICAR | cytosol | 2.1.2.3, 3.5.4.10 | RMET_RS02155 | -
IMP:NAD+ oxidoreductase | H2O + NAD + IMP <=> NADH + H+ + XMP | cytosol | 1.1.1.205 | RMET_RS07360 | -
Xanthosine-5'-phosphate:ammonia ligase (AMP-forming) | ATP + NH3 + XMP => PPi + AMP + 3 H+ + GMP | cytosol | 6.3.4.1, 6.3.5.2 | - | -
ATP:GMP phosphotransferase | ATP + H+ + GMP <=> ADP + GDP | cytosol | 2.7.4.8 | RMET_RS04300 and RMET_RS03865 | -
hypoxanthine:NAD+ oxidoreductase | H2O + NAD + HYXN <=> NADH + H+ + XAN | cytosol | 1.17.1.4 | RMET_RS04495 or RMET_RS04500 or RMET_RS04500 | -
xanthine:NAD+ oxidoreductase | H2O + NAD + XAN => NADH + H+ + Urate | cytosol | 1.1.1.204, 1.17.1.4 | RMET_RS04495 and RMET_RS04500 | -
XMP:pyrophosphate phosphoribosyltransferase | PRPP + XAN => PPi + H+ + XMP | cytosol | 2.4.2.22, 2.4.2.8 | RMET_RS15495 | -
guanosine-3',5'-bis(diphosphate) 3'-diphosphohydrolase | H2O + Guanosine 3',5'-bis(diphosphate) => PPi + GDP | cytosol | 3.1.7.2 | RMET_RS04310 | -
ATP:AMP phosphotransferase | ATP + AMP + H+ <=> 2 ADP | cytosol | 2.7.4.3 | RMET_RS02690 | -
AMP phosphoribohydrolase | H2O + AMP <=> ribose-5-phosphate + Adenine | cytosol | 3.2.2.4 | RMET_RS18510 | -
AMP:diphosphate phospho-D-ribosyltransferase | PRPP + Adenine => PPi + AMP + H+ | cytosol | 2.4.2.7, 2.4.2.8 | RMET_RS01580 | -
1-(5-Phospho-D-ribosyl)-5-amino-4-imidazolecarboxylate carboxy-lyase | H+ + 5'-Phosphoribosyl-4-carboxy-5-aminoimidazole => CO2 + AIR | cytosol | 4.1.1.21 | (RMET_RS02560 and RMET_RS02555) or RMET_RS02560 or RMET_RS02555 | -
2'-Deoxyguanosine 5'-triphosphate:oxydized-thioredoxin 2'-oxidoreductase | GTP + trdrd => H2O + dGTP + trdox | cytosol | 1.17.4.2 | RMET_RS26320 | -
ATP:dGDP phosphotransferase | ATP + dGDP <=> ADP + dGTP | cytosol | 2.7.4.6 | RMET_RS10565 | -
rxn04457 | 5-Hydroxy-2-oxo-4-ureido-2,5-dihydro-1H-imidazole-5-carboxylate => CO2 + (R)-Allantoin | cytosol | - | - | -
ATP:deoxyguanosine 5'-phosphotransferase | ATP + Deoxyguanosine <=> ADP + H+ + dGMP | cytosol | 2.7.1.113 | RMET_RS14615 | -
ATP:(d)GMP phosphotransferase | ATP + H+ + dGMP <=> ADP + dGDP | cytosol | 2.7.4.12, 2.7.4.8 | RMET_RS04300 and RMET_RS03865 | -
5-phosphoribosylamine:diphosphate phospho-alpha-D-ribosyltransferase (glutamate-amidating) | H2O + L-Glutamine + PRPP => PPi + L-Glutamate + H+ + 5-Phosphoribosylamine | cytosol | 2.4.2.14 | RMET_RS12345 | -
5-Phospho-D-ribosylamine:glycine ligase (ADP-forming) | ATP + Glycine + 5-Phosphoribosylamine => ADP + Phosphate + H+ + GAR | cytosol | 6.3.4.13 | RMET_RS03935 | -
ATP:GDP phosphotransferase | ATP + GDP <=> ADP + GTP | cytosol | 2.7.4.6 | RMET_RS10565 | -
P1,P4-bis(5'-adenosyl)-tetraphosphate nucleotidebisphosphohydrolase | H2O + AppppA => 2 ADP | cytosol | 3.6.1.41 | RMET_RS13730 | -
GMP:diphosphate 5-phospho-alpha-D-ribosyltransferase | PRPP + Guanine => PPi + H+ + GMP | cytosol | 2.4.2.22, 2.4.2.7, 2.4.2.8 | RMET_RS15495 | -
1-(5-Phosphoribosyl)-5-amino-4-carboxyimidazole:L-aspartate ligase (ADP-forming) | ATP + L-Aspartate + 5'-Phosphoribosyl-4-carboxy-5-aminoimidazole => ADP + Phosphate + H+ + SAICAR | cytosol | 6.3.2.6 | RMET_RS02550 | -
ATP:IDP phosphotransferase | ATP + IDP <=> ADP + ITP | cytosol | 2.7.4.6 | RMET_RS10565 | -
ADPribose ribophosphohydrolase | H2O + ADPribose => AMP + 2 H+ + ribose-5-phosphate | cytosol | 3.6.1.-, 3.6.1.13, 3.6.1.21 | RMET_RS26140 and RMET_RS04740 and RMET_RS04060 and RMET_RS06140 | -
ATP:deoxyadenosine 5'-phosphotransferase | ATP + Deoxyadenosine <=> ADP + H+ + dAMP | cytosol | 2.7.1.76 | RMET_RS14615 | -
ATP:dAMP phosphotransferase | ATP + H+ + dAMP <=> ADP + dADP | cytosol | 2.7.4.11, 2.7.4.3 | RMET_RS02690 | -
ATP:dADP phosphotransferase | ATP + dADP <=> ADP + dATP | cytosol | 2.7.4.6 | RMET_RS10565 | -
2'-Deoxyadenosine 5'-diphosphate:oxidized-thioredoxin 2'-oxidoreductase | ADP + trdrd => H2O + dADP + trdox | cytosol | 1.17.4.1 | RMET_RS15455 or RMET_RS15460 | -
ATP:sulfate adenylyltransferase | ATP + Sulfate <=> PPi + APS | cytosol | 2.7.7.4 | RMET_RS14115 or RMET_RS14110 | -
ATP:GTP 3'-diphosphotransferase | ATP + GTP <=> AMP + 2 H+ + Guanosine 5'-triphosphate,3'-diphosphate | cytosol | 2.7.6.5 | RMET_RS05830 or RMET_RS04310 | -
ATP diphosphate-lyase (cyclizing; 3',5'-cyclic-AMP-forming) | ATP => PPi + H+ + cAMP | cytosol | 4.6.1.1 | (RMET_RS15955 and RMET_RS02870) or (RMET_RS15955 and RMET_RS02870) | -
Urea amidohydrolase | H2O + 2 H+ + Urea => CO2 + 2 NH3 | cytosol | 3.5.1.5 | (RMET_RS04835 and RMET_RS04830 and RMET_RS04820) or (RMET_RS04845 and RMET_RS04815 and RMET_RS04840 and RMET_RS04850) | -
2',3'-Cyclic AMP 3'-nucleotidohydrolase | H2O + 2',3'-Cyclic AMP => H+ + 3'-AMP | cytosol | 3.1.4.16 | RMET_RS02890 | -
2',3'-Cyclic GMP 3'-nucleotidohydrolase | H2O + 2',3'-Cyclic GMP => H+ + Gp | cytosol | 3.1.4.16 | RMET_RS02890 | -
2'-Deoxyguanosine 5'-diphosphate:oxidized-thioredoxin 2'-oxidoreductase | GDP + trdrd => H2O + dGDP + trdox | cytosol | 1.17.4.1 | RMET_RS15455 or RMET_RS15460 | -
Guanine aminohydrolase | H2O + H+ + Guanine => NH3 + XAN | cytosol | 3.5.4.3 | RMET_RS05980 and RMET_RS04480 | -
Deoxyadenosine aminohydrolase | H2O + H+ + Deoxyadenosine => NH3 + Deoxyinosine | cytosol | 3.5.4.4 | RMET_RS04485 | -
Adenosine aminohydrolase | H2O + H+ + Adenosine => NH3 + Inosine | cytosol | 3.5.4.4 | RMET_RS04485 | -
2'-Deoxyadenosine 5'-triphosphate:oxydized-thioredoxin 2'-oxidoreductase | ATP + trdrd => H2O + dATP + trdox | cytosol | 1.17.4.2 | RMET_RS26320 | -

Genes: RMET_RS15495, RMET_RS14820, RMET_RS04495, RMET_RS04500, RMET_RS04310, RMET_RS02690, RMET_RS18510, RMET_RS02560, RMET_RS02555, RMET_RS26320, RMET_RS14615, RMET_RS01580, RMET_RS12345, RMET_RS10565, RMET_RS10495, RMET_RS13730, RMET_RS04300, RMET_RS03865, RMET_RS02550, RMET_RS02155, RMET_RS26140, RMET_RS04740, RMET_RS04060, RMET_RS06140, RMET_RS03935, RMET_RS15455, RMET_RS15460, RMET_RS14115, RMET_RS14110, RMET_RS05830, RMET_RS15955, RMET_RS02870, RMET_RS04835, RMET_RS04830, RMET_RS04820, RMET_RS04845, RMET_RS04815, RMET_RS04840, RMET_RS04850, RMET_RS14590, RMET_RS02890, RMET_RS07360, RMET_RS09365, RMET_RS05980, RMET_RS04480, RMET_RS14430, RMET_RS04485

Subsystem: Purine metabolism